Cardiolipin Biosynthesis CL(16:0/16:1(9Z)/18:1(11Z)/16:1(9Z)) (SMP0027077, PW027954)

Organism: Homo sapiens
Category: Metabolic

Summary
Cardiolipin (CL) is an important component of the inner mitochondrial membrane where it constitutes about 20% of the total lipid composition. It is essential for the optimal function of numerous enzymes that are involved in mitochondrial energy metabolism. (Wikipedia) Cardiolipin biosynthesis occurs mainly in the mitochondria, but there also exists an alternative synthesis route for CDP-diacylglycerol that takes place in the endoplasmic reticulum. This second route may supplement this pathway. All membrane-localized enzymes are coloured dark green in the image. First, dihydroxyacetone phosphate (or glycerone phosphate) from glycolysis is used by the cytosolic enzyme glycerol-3-phosphate dehydrogenase [NAD(+)] to synthesize sn-glycerol 3-phosphate. Second, the mitochondrial outer membrane enzyme glycerol-3-phosphate acyltransferase esterifies an acyl-group to the sn-1 position of sn-glycerol 3-phosphate to form 1-acyl-sn-glycerol 3-phosphate (lysophosphatidic acid or LPA). Third, the enzyme 1-acyl-sn-glycerol-3-phosphate acyltransferase converts LPA into phosphatidic acid (PA or 1,2-diacyl-sn-glycerol 3-phosphate) by esterifying an acyl-group to the sn-2 position of the glycerol backbone. PA is then transferred to the inner mitochondrial membrane to continue cardiolipin synthesis. Fourth, magnesium-dependent phosphatidate cytidylyltransferase catalyzes the conversion of PA into CDP-diacylglycerol. Fifth, CDP-diacylglycerol--glycerol-3-phosphate 3-phosphatidyltransferase synthesizes phosphatidylglycerophosphate (PGP). Sixth, phosphatidylglycerophosphatase and protein-tyrosine phosphatase dephosphorylates PGP to form phosphatidylglycerol (PG). Last, cardiolipin synthase catalyzes the synthesis of cardiolipin by transferring a phosphatidyl group from a second CDP-diacylglycerol to PG. It requires a divalent metal cation cofactor.

Proteins
Phosphatidate cytidylyltransferase 2 (CDS2, O95674); Cardiolipin synthase (CRLS1, Q9UJA2); CDP-diacylglycerol--glycerol-3-phosphate 3-phosphatidyltransferase, mitochondrial (PGS1, Q32NB8); Glycerol-3-phosphate acyltransferase 1, mitochondrial (GPAM, Q9HCL2); Glycerol-3-phosphate dehydrogenase [NAD(+)], cytoplasmic (GPD1, P21695); Phosphatidylglycerophosphatase and protein-tyrosine phosphatase 1 (PTPMT1, Q8WUK0); 1-acyl-sn-glycerol-3-phosphate acyltransferase epsilon (AGPAT5, Q9NUQ2)

Metabolites
CDP-DG(16:0/16:1(9Z)); CDP-DG(18:1(11Z)/16:1(9Z)); CL(16:0/16:1(9Z)/18:1(11Z)/16:1(9Z)); Coenzyme A; Cytidine monophosphate; Cytidine triphosphate; Dihydroxyacetone phosphate; Glycerol 3-phosphate; Hydrogen Ion; LPA(16:0/0:0); NAD; NADH; PA(16:0/16:1(9Z)); PG(16:0/16:1(9Z)); PGP(16:0/16:1(9Z)); Palmitoleyl-CoA; Palmityl-CoA; Phosphate; Pyrophosphate; Water

Steps
1. NADH + Dihydroxyacetone phosphate + Hydrogen Ion => NAD + Glycerol 3-phosphate; enzyme: Glycerol-3-phosphate dehydrogenase [NAD(+)], cytoplasmic (GPD1)
2. Palmityl-CoA + Glycerol 3-phosphate => Coenzyme A + LPA(16:0/0:0); enzyme: Glycerol-3-phosphate acyltransferase 1, mitochondrial (GPAM)
3. LPA(16:0/0:0) + Palmitoleyl-CoA => Coenzyme A + PA(16:0/16:1(9Z)); enzyme: 1-acyl-sn-glycerol-3-phosphate acyltransferase epsilon (AGPAT5)
4. Cytidine triphosphate + PA(16:0/16:1(9Z)) => CDP-DG(16:0/16:1(9Z)) + Pyrophosphate; enzyme: Phosphatidate cytidylyltransferase 2 (CDS2); EC 2.7.7.41
5. CDP-DG(16:0/16:1(9Z)) + Glycerol 3-phosphate => PGP(16:0/16:1(9Z)) + Cytidine monophosphate; enzyme: CDP-diacylglycerol--glycerol-3-phosphate 3-phosphatidyltransferase, mitochondrial (PGS1); EC 2.7.8.5
6. PGP(16:0/16:1(9Z)) + Water => PG(16:0/16:1(9Z)) + Phosphate; enzyme: Phosphatidylglycerophosphatase and protein-tyrosine phosphatase 1 (PTPMT1)
7. PG(16:0/16:1(9Z)) + CDP-DG(18:1(11Z)/16:1(9Z)) => Cytidine monophosphate + CL(16:0/16:1(9Z)/18:1(11Z)/16:1(9Z)); enzyme: Cardiolipin synthase (CRLS1)

Linked pathways
Glycolysis via Dihydroxyacetone phosphate

References
PMID 16678169, PMID 21173190, PMID 22409430, PMID 18238778, PMID 16460752, PMID 24549054, PMID 7772607, PMID 14702039, PMID 17974005